One subsystem of EMBL GEMs Clostridium innocuum 2959, a genome-scale metabolic model of Clostridium innocuum 2959: 3 reactions and 2 genes.
The model file names no subsystems; reactions are grouped by the subsystem or pathway that their identifiers have in BiGG, VMH, KEGG or MetaCyc, so a group may be only a fragment of its pathway.

1. Allantoinase, EC 3.5.2.5
   Allantoin + H2O → Allantoate + H+  (cytosol)
   Genes: WP_002609104.1 or WP_002610416.1

2. Nitrite Reductase (Menaquinole-8, periplasm)
   3 Menaquinol 8 [cytosol] + 2 H+ [periplasm] + Nitrite [periplasm] → 3 Menaquinone 8 [cytosol] + 2 H2O [periplasm] + Ammonium [periplasm]

3. Ureidoglycolate hydrolase, EC 3.5.3.19
   2 H+ + H2O + (-)-Ureidoglycolate → CO2 + Glyoxylate + 2 Ammonium  (cytosol)

Subsystem: Nitrogen metabolism